Andres (Talon-Jost/SynCom): starch degradation II
Organism: an organism or community that the file does not name
9 reactions and 4 genes.

reaction | equation | compartment | EC | gene rule | PMID
rxn08126_c0: Amylomaltase (maltotriose) | Maltose + Amylotriose <-> D-Glucose + Maltotetraose | cytosol | 2.4.1.25, 2.4.1.3 | gnl_DSMZ_unitig_0_quiver_consensus_3739292_3741256 | -
rxn08127_c0: Amylomaltase (maltotetraose) | Maltose + Maltotetraose <-> D-Glucose + Maltopentaose | cytosol | 2.4.1.25, 2.4.1.3 | gnl_DSMZ_unitig_0_quiver_consensus_3739292_3741256 | -
rxn08128_c0: Amylomaltase (maltopentaose) | Maltose + Maltopentaose <-> D-Glucose + Maltohexaose | cytosol | 2.4.1.25, 2.4.1.3 | gnl_DSMZ_unitig_0_quiver_consensus_3739292_3741256 | -
rxn08129_c0: Amylomaltase (maltohexaose) | Maltose + Maltohexaose <-> D-Glucose + Maltoheptaose | cytosol | 2.4.1.25, 2.4.1.3 | gnl_DSMZ_unitig_0_quiver_consensus_3739292_3741256 | -
rxn90034_c0: alpha or beta glcosidase (acting on maltotridecaose) | 6 H2O + Maltotridecaose-e0 -> D-Glucose + 6 Maltose | extracellular space | 3.2.1.1 | gnl_DSMZ_unitig_0_quiver_consensus_3754364_3752676 or gnl_DSMZ_unitig_0_quiver_consensus_5704563_5702950 | -
rxn90035_c0: alpha or beta glcosidase (acting on maltooctaose) | 3 H2O + Maltooctaose-e0 -> 4 Maltose | extracellular space | 3.2.1.1 | gnl_DSMZ_unitig_0_quiver_consensus_3754364_3752676 or gnl_DSMZ_unitig_0_quiver_consensus_5704563_5702950 | -
rxn90036_c0: alpha or beta glcosidase (acting on maltohexose) | 2 H2O + Maltohexaose-e0 -> 3 Maltose | extracellular space | 3.2.1.1 | gnl_DSMZ_unitig_0_quiver_consensus_3754364_3752676 or gnl_DSMZ_unitig_0_quiver_consensus_5704563_5702950 | -
rxn90037_c0: alpha or beta glcosidase (acting on maltoundecaose) | 5 H2O + Maltoundecaose-e0 -> D-Glucose + 5 Maltose | extracellular space | 3.2.1.1 | gnl_DSMZ_unitig_0_quiver_consensus_3754364_3752676 or gnl_DSMZ_unitig_0_quiver_consensus_5704563_5702950 | -
rxn90123_c0: debranching enzyme, glycogen α-1,6-glucanohydrolase | H2O + Glycogen -> Maltose + Amylotriose | extracellular space | 3.2.1.68 | gnl_DSMZ_unitig_0_quiver_consensus_3744621_3746687 | -

Genes: gnl_DSMZ_unitig_0_quiver_consensus_3739292_3741256, gnl_DSMZ_unitig_0_quiver_consensus_3754364_3752676, gnl_DSMZ_unitig_0_quiver_consensus_5704563_5702950, gnl_DSMZ_unitig_0_quiver_consensus_3744621_3746687